One subsystem of Escherichia_coli_W3110_SEED_model (yw595/SEED), a genome-scale metabolic model of Escherichia coli str. K-12 substr. W3110: 5 reactions and 9 genes.

- NAD + Phosphate + Glyceraldehyde3-phosphate ⇌ NADH + 1,3-Bisphospho-D-glycerate in the cytosol. D-Glyceraldehyde-3-phosphate:NAD+ oxidoreductase(phosphorylating) (EC 1.2.1.13), encoded by peg.1734.
- ATP + H+ + 3-Phosphoglycerate ⇌ ADP + 1,3-Bisphospho-D-glycerate in the cytosol. ATP:3-phospho-D-glycerate 1-phosphotransferase (EC 2.7.2.3), encoded by peg.2820.
- 2-Phospho-D-glycerate ⇌ H2O + Phosphoenolpyruvate in the cytosol. 2-Phospho-D-glycerate hydro-lyase (EC 4.2.1.11), encoded by peg.2681.
- H2O + D-fructose-1,6-bisphosphate → Phosphate + H+ + D-fructose-6-phosphate in the cytosol. D-Fructose-1,6-bisphosphate 1-phosphohydrolase (EC 3.1.3.11), encoded by (peg.2824) or (peg.3220) or (peg.4067).
- 2-Phospho-D-glycerate ⇌ 3-Phosphoglycerate in the cytosol. 2-Phospho-D-glycerate 2,3-phosphomutase (EC 5.4.2.4), encoded by (peg.3515) or (peg.4219) or (peg.722).

Subsystem: Glycolysis and Gluconeogenesis